AGORA2 Escherichia coli str K 12 substr MG1655: Unassigned
Organism: Escherichia coli str K 12 substr MG1655
5 reactions and 4 genes.

- ATP + H+ + Propionate => Propinol adenylate + Diphosphate in the cytosol. Propanoate:CoA ligase (AMP-forming) irreversible, encoded by 511145.12.peg.4192.
- Propinol adenylate + CoA <=> AMP + H+ + Propanoyl-CoA in the cytosol. Propinol Adenylate:Coa Ligase (AMP-Forming) Ec:6.2.1.17 Ec:6.2.1.1, encoded by 511145.12.peg.4192.
- ATP + D-glycerate => 3-Phospho-D-glycerate + ADP + H+ in the cytosol. ATP:(R)-Glycerate 3-Phosphotransferase Ec:2.7.1.31, encoded by 511145.12.peg.534.
- Isocitrate + NADP+ <=> oxalatosuccinate(3-) + H+ + NADPH in the cytosol. Isocitrate:NADP+ Oxidoreductase (Decarboxylating) Ec:1.1.1.42, encoded by 511145.12.peg.1183 or 511145.12.peg.1201.
- oxalatosuccinate(3-) + H+ => 2-Oxoglutarate + CO2 in the cytosol. Oxalosuccinate:NADP+ Oxidoreductase (Decarboxylating) Ec:1.1.1.42, encoded by 511145.12.peg.1183 or 511145.12.peg.1201.

Genes: 511145.12.peg.1183, 511145.12.peg.1201, 511145.12.peg.4192, 511145.12.peg.534